Skeletal Muscle ['T3(81459)'] (ACabbia/tissueModels-distance): Xenobiotics metabolism
Organism: an organism or community that the file does not name
5 reactions and 1 gene.
The model file names no subsystems; reactions are grouped by the subsystem or pathway that their identifiers have in BiGG, VMH, KEGG or MetaCyc, so a group may be only a fragment of its pathway.

reaction | equation | compartment | EC | gene rule | PMID
RN0021R: RN0021 | Benzo[a]pyrene-2,3-oxide + H2O ⇌ Benzo[a]pyrene-2,3-diol | endoplasmic reticulum | - | HGNC:3401 | -
RN0022R: RN0022 | Benzo[a]pyrene-4,5-oxide + H2O ⇌ Benzo[a]pyrene-4,5-diol | endoplasmic reticulum | - | HGNC:3401 | -
RN0023R: RN0023 | Benzo[a]pyrene-9,10-oxide + H2O ⇌ Benzo[a]pyrene-9,10-diol | endoplasmic reticulum | - | HGNC:3401 | -
RN0028R: RN0028 | 7,12-Dimethylbenz[a]anthracene-3,4-oxide + H2O ⇌ 7,12-Dimethylbenz[a]anthracene-3,4-diol | endoplasmic reticulum | - | HGNC:3401 | -
RN0031R: RN0031 | Dibenzo[a,l]pyrene-11,12-epoxide + H2O ⇌ Dibenzo[a,l]pyrene-11,12-diol | endoplasmic reticulum | - | HGNC:3401 | -